Cardiolipin Biosynthesis CL(12:0/i-24:0/25:0/a-25:0) (SMP0303025)

Organism: Mus musculus
Category: Metabolite Pathway / Metabolic

Description
Cardiolipin (CL) is an important component of the inner mitochondrial membrane where it constitutes about 20% of the total lipid composition. It is essential for the optimal function of numerous enzymes that are involved in mitochondrial energy metabolism (Wikipedia). Cardiolipin biosynthesis occurs mainly in the mitochondria, but there also exists an alternative synthesis route for CDP-diacylglycerol that takes place in the endoplasmic reticulum. This second route may supplement this pathway. All membrane-localized enzymes are coloured dark green in the image. First, dihydroxyacetone phosphate (or glycerone phosphate) from glycolysis is used by the cytosolic enzyme glycerol-3-phosphate dehydrogenase [NAD(+)] to synthesize sn-glycerol 3-phosphate. Second, the mitochondrial outer membrane enzyme glycerol-3-phosphate acyltransferase esterifies an acyl-group to the sn-1 position of sn-glycerol 3-phosphate to form 1-acyl-sn-glycerol 3-phosphate (lysophosphatidic acid or LPA). Third, the enzyme 1-acyl-sn-glycerol-3-phosphate acyltransferase converts LPA into phosphatidic acid (PA or 1,2-diacyl-sn-glycerol 3-phosphate) by esterifying an acyl-group to the sn-2 position of the glycerol backbone. PA is then transferred to the inner mitochondrial membrane to continue cardiolipin synthesis. Fourth, magnesium-dependent phosphatidate cytidylyltransferase catalyzes the conversion of PA into CDP-diacylglycerol. Fifth, CDP-diacylglycerol--glycerol-3-phosphate 3-phosphatidyltransferase synthesizes phosphatidylglycerophosphate (PGP). Sixth, phosphatidylglycerophosphatase and protein-tyrosine phosphatase dephosphorylates PGP to form phosphatidylglycerol (PG). Last, cardiolipin synthase catalyzes the synthesis of cardiolipin by transferring a phosphatidyl group from a second CDP-diacylglycerol to PG. It requires a divalent metal cation cofactor.

Proteins
Glycerol-3-phosphate dehydrogenase [NAD(+)], cytoplasmic (Gpd1, P13707); Glycerol-3-phosphate dehydrogenase [NAD(+)], cytoplasmic (Gpd1, Q5DTS5); 1-Acyl-sn-glycerol-3-phosphate acyltransferase epsilon (Agpat5, Q9D1E8); 1-acyl-sn-glycerol-3-phosphate acyltransferase epsilon (Agpat5, Q8CGN6); Phosphatidate cytidylyltransferase 2 (Cds2, Q99L43); Phosphatidate cytidylyltransferase 2 (Cds2, Q6NSU1); CDP-diacylglycerol--glycerol-3-phosphate 3-phosphatidyltransferase, mitochondrial (Pgs1, Q8BHF7); CDP-diacylglycerol--glycerol-3-phosphate 3-phosphatidyltransferase, mitochondrial (Pgs1, Q8R4R7); Phosphatidylglycerophosphatase and protein-tyrosine phosphatase 1 (Ptpmt1, Q66GT5); Phosphatidylglycerophosphatase and protein-tyrosine phosphatase 1 (Ptpmt1, Q9D622); Glycerol-3-phosphate acyltransferase

Genes in the diagram
Gpam

Metabolites
Coenzyme A; Cytidine monophosphate; Cytidine triphosphate; Dihydroxyacetone phosphate; Glycerol 3-phosphate; Hydrogen Ion; Isotetracosanoyl-CoA; Lauroyl-CoA; LysoPA(12:0/0:0); NAD; NADH; PG(16:0/16:0); Phosphate; Pyrophosphate; Water

Reactions among these elements
1. Dihydroxyacetone phosphate + NADH => Glycerol 3-phosphate + NAD; catalysed by Glycerol-3-phosphate dehydrogenase [NAD(+)], cytoplasmic (Gpd1)
2. Lauroyl-CoA + Glycerol 3-phosphate => Coenzyme A + LysoPA(12:0/0:0); catalysed by Glycerol-3-phosphate acyltransferase (Gpam), glycerol-3-phosphate acyltransferase

References
PMID 3027100, PMID 3755721, PMID 3015943, PMID 1721057, PMID 16682971, PMID 16141072